Cardiolipin Biosynthesis CL(i-12:0/18:2(9Z,11Z)/i-22:0/a-25:0) (SMP0049415, PW050323)

Organism: Homo sapiens
Category: Disease

Reactions
1. NADH + Dihydroxyacetone phosphate + Hydrogen Ion => NAD + Glycerol 3-phosphate; catalyst: Glycerol-3-phosphate dehydrogenase [NAD(+)], cytoplasmic (GPD1)
2. Isododecanoyl-CoA + Glycerol 3-phosphate => Coenzyme A + LPA(i-12:0/0:0); catalyst: Glycerol-3-phosphate acyltransferase 1, mitochondrial (GPAM)
3. LPA(i-12:0/0:0) + (9Z,11Z)-Octadecadienoyl-CoA => Coenzyme A + PA(i-12:0/18:2(9Z,11Z)); catalyst: 1-acyl-sn-glycerol-3-phosphate acyltransferase epsilon (AGPAT5)
4. Cytidine triphosphate + PA(i-12:0/18:2(9Z,11Z)) => CDP-DG(i-12:0/18:2(9Z,11Z)) + Pyrophosphate; catalyst: Phosphatidate cytidylyltransferase 2 (CDS2); EC 2.7.7.41
5. CDP-DG(i-12:0/18:2(9Z,11Z)) + Glycerol 3-phosphate => Cytidine monophosphate + PGP(i-12:0/18:2(9Z,11Z)); catalyst: CDP-diacylglycerol--glycerol-3-phosphate 3-phosphatidyltransferase, mitochondrial (PGS1); EC 2.7.8.5
6. PGP(i-12:0/18:2(9Z,11Z)) + Water => PG(i-12:0/18:2(9Z,11Z)) + Phosphate; catalyst: Phosphatidylglycerophosphatase and protein-tyrosine phosphatase 1 (PTPMT1)
7. PG(i-12:0/18:2(9Z,11Z)) + CDP-DG(i-22:0/a-25:0) => Cytidine monophosphate + CL(i-12:0/18:2(9Z,11Z)/i-22:0/a-25:0); catalyst: Cardiolipin synthase (CRLS1)

Linked pathways
Glycolysis via Dihydroxyacetone phosphate

Proteins
Phosphatidate cytidylyltransferase 2 (CDS2, O95674); Cardiolipin synthase (CRLS1, Q9UJA2); CDP-diacylglycerol--glycerol-3-phosphate 3-phosphatidyltransferase, mitochondrial (PGS1, Q32NB8); Glycerol-3-phosphate acyltransferase 1, mitochondrial (GPAM, Q9HCL2); Glycerol-3-phosphate dehydrogenase [NAD(+)], cytoplasmic (GPD1, P21695); Phosphatidylglycerophosphatase and protein-tyrosine phosphatase 1 (PTPMT1, Q8WUK0); 1-acyl-sn-glycerol-3-phosphate acyltransferase epsilon (AGPAT5, Q9NUQ2)

Metabolites
(9Z,11Z)-Octadecadienoyl-CoA; CDP-DG(i-12:0/18:2(9Z,11Z)); CDP-DG(i-22:0/a-25:0); CL(i-12:0/18:2(9Z,11Z)/i-22:0/a-25:0); Coenzyme A; Cytidine monophosphate; Cytidine triphosphate; Dihydroxyacetone phosphate; Glycerol 3-phosphate; Hydrogen Ion; Isododecanoyl-CoA; LPA(i-12:0/0:0); NAD; NADH; PA(i-12:0/18:2(9Z,11Z)); PG(i-12:0/18:2(9Z,11Z)); PGP(i-12:0/18:2(9Z,11Z)); Phosphate; Pyrophosphate; Water

Description
Cardiolipin (CL) is an important component of the inner mitochondrial membrane where it constitutes about 20% of the total lipid composition. It is essential for the optimal function of numerous enzymes that are involved in mitochondrial energy metabolism. (Wikipedia) Cardiolipin biosynthesis occurs mainly in the mitochondria, but there also exists an alternative synthesis route for CDP-diacylglycerol that takes place in the endoplasmic reticulum. This second route may supplement this pathway. All membrane-localized enzymes are coloured dark green in the image. First, dihydroxyacetone phosphate (or glycerone phosphate) from glycolysis is used by the cytosolic enzyme glycerol-3-phosphate dehydrogenase [NAD(+)] to synthesize sn-glycerol 3-phosphate. Second, the mitochondrial outer membrane enzyme glycerol-3-phosphate acyltransferase esterifies an acyl-group to the sn-1 position of sn-glycerol 3-phosphate to form 1-acyl-sn-glycerol 3-phosphate (lysophosphatidic acid or LPA). Third, the enzyme 1-acyl-sn-glycerol-3-phosphate acyltransferase converts LPA into phosphatidic acid (PA or 1,2-diacyl-sn-glycerol 3-phosphate) by esterifying an acyl-group to the sn-2 position of the glycerol backbone. PA is then transferred to the inner mitochondrial membrane to continue cardiolipin synthesis. Fourth, magnesium-dependent phosphatidate cytidylyltransferase catalyzes the conversion of PA into CDP-diacylglycerol. Fifth, CDP-diacylglycerol--glycerol-3-phosphate 3-phosphatidyltransferase synthesizes phosphatidylglycerophosphate (PGP). Sixth, phosphatidylglycerophosphatase and protein-tyrosine phosphatase dephosphorylates PGP to form phosphatidylglycerol (PG). Last, cardiolipin synthase catalyzes the synthesis of cardiolipin by transferring a phosphatidyl group from a second CDP-diacylglycerol to PG. It requires a divalent metal cation cofactor. Newly synthesized cardiolipins undergo remodeling, a process carried out by the enzyme tafazzin. A mutated tafazzin gene disrupts this post-synthetic remodeling and causes Barth syndrome (BTHS), an X-linked human disease (PMID: 16973164). BTHS patients seem to lack acyl specificity and consequently, many potential cardiolipin species can exist (PMID: 16226238).

References
PMID 16678169, PMID 21173190, PMID 22409430, PMID 18238778, PMID 16460752, PMID 24549054, PMID 7772607, PMID 14702039, PMID 17974005